One subsystem of 2014_06_16_model (marichards/methanococcus), a genome-scale metabolic model of an organism or community that the file does not name: 14 reactions and 33 genes.
The model file names no subsystems; reactions are grouped by the subsystem or pathway that their identifiers have in BiGG, VMH, KEGG or MetaCyc, so a group may be only a fragment of its pathway.

1. (2R)-O-phospho-3-sulfolactate sulfo-lyase, EC 4.4.1.19
   Sulfite + Phosphoenolpyruvate => 2R-Phosphosulfolactate  (cytosol)
   Genes: mmp0273

2. (R)-2-phospho-3-sulfolactate phosphohydrolase, EC 3.1.3.71
   H2O + 2R-Phosphosulfolactate => H + Phosphate + (2R)-3-sulfolactate  (cytosol)
   Genes: mmp0161

3. D-Fructose-1,6-bisphosphate D-glyceraldehyde-3-phosphate-lyase, EC 4.1.2.13
   D-fructose-1_6-bisphosphate <=> Glycerone-phosphate + Glyceraldehyde3-phosphate  (cytosol)
   Genes: mmp0293

4. D-Fructose-1,6-bisphosphate 1-phosphohydrolase, EC 3.1.3.11
   H2O + D-fructose-1_6-bisphosphate <=> H + Phosphate + D-fructose-6-phosphate  (cytosol)
   Genes: mmp0317

5. rxn03899, EC 1.14.13.148, 1.14.13.8
   H2O + NAD + CH33NO => NADH + O2 + CH33N  (cytosol)

6. sulfopyruvate carboxy-lyase, EC 4.1.1.79
   H + 3-sulfopyruvate => CO2 + sulfoacetaldehyde  (cytosol)
   Genes: mmp0411 or mmp1689

7. 5-Methyl-5,6,7,8-tetrahydromethanopterin:2-mercaptoethanesulfonate, EC 2.1.1.86
   5-Methyl-H4MPT [cytosol] + CoM [cytosol] + 2 Na [cytosol] <=> Methyl_CoM [cytosol] + H4MPT [cytosol] + 2 Na [extracellular space]
   Genes: mmp1565 or (mmp1564 or mmp1565) or mmp1567 or mmp1563 or mmp1562 or mmp1566 or mmp1560 or mmp1561

8. Formylmethanofuran:5,6,7,8-tetrahydromethanopterin, EC 2.3.1.101
   Methanofuran + 5-Formyl-H4MPT <=> H + H4MPT + Formylmethanofuran  (cytosol)
   Genes: mmp1609

9. 2-(Methylthio)ethanesulfonate:N-(7-thioheptanoyl)-3-O-, EC 2.8.4.1
   Methyl_CoM + HTP <=> CoM-S-S-CoB + EX_Methane  (cytosol)
   Genes: mmp1555 or mmp1559 or mmp1558

10. Coenzyme B:coenzyme M:methanophenazine oxidoreductase, EC 1.8.98.1
   CoM-S-S-CoB + Dihydromethanophenazine => CoM + Methanophenazine + HTP  (cytosol)
   Genes: (mmp01054 or mmp01154) or (mmp01155 or mmp01053) or (mmp01697 or mmp0825)

11. Hydrogen:(acceptor) oxidoreductase, EC 1.12.98.1
   H2 + Coenzyme_F420 <=> Reduced_coenzyme_F420  (cytosol)
   Genes: mmp820 or mmp1385 or mmp817 or mmp818 or mmp1384 or mmp1382

12. 5,10-Methylenetetrahydromethanopterin:coenzyme-F420 oxidoreductase, EC 1.5.98.2, 1.5.99.11
   Reduced_coenzyme_F420 + 5_10-Methylenetetrahydromethanopterin <=> 5-Methyl-H4MPT + Coenzyme_F420  (cytosol)
   Genes: mmp0058

13. 5,10-Methylenetetrahydromethanopterin:coenzyme-F420 oxidoreductase, EC 1.12.98.2, 1.5.98.1, 1.5.99.9
   H + Coenzyme_F420 + 5_10-Methylenetetrahydromethanopterin <=> H2 + Reduced_coenzyme_F420 + 5_10-Methenyltetrahydromethanopterin  (cytosol)
   Genes: mmp0127

14. 5,10-Methenyltetrahydromethanopterin 10-hydrolase (decyclizing), EC 3.5.4.27
   H2O + 5_10-Methenyltetrahydromethanopterin <=> H + 5-Formyl-H4MPT  (cytosol)
   Genes: mmp1191

Genes: mmp0273, mmp0293, mmp1565, mmp1564, mmp1567, mmp1563, mmp1562, mmp1566, mmp1560, mmp1561, mmp01054, mmp01154, mmp01155, mmp01053, mmp01697, mmp0825, mmp820, mmp1385, mmp817, mmp818, mmp1384, mmp1382, mmp0058, mmp1555, mmp1559, mmp1558, mmp0317, mmp1191, mmp0127, mmp1609, mmp0411, mmp1689, mmp0161

Subsystem: Methane metabolism